Pathway: Biosynthesis of various plant secondary metabolites - Salmonella enterica subsp. enterica serovar Gallinarum/pullorum CDC1983-67
KEGG pathway sega00999
Organism: Salmonella enterica subsp. enterica serovar Gallinarum/pullorum CDC1983-67 (Prokaryotes > Bacteria > Enterobacteria > Salmonella)
The steps and any description are KEGG's general ones. This genome's genes are matched to them by orthology.
Class: Metabolism > Biosynthesis of other secondary metabolites

## Reactions
- L-Methionine => S-Adenosyl-L-methionine. Orthophosphate + Diphosphate + S-Adenosyl-L-methionine <=> ATP + L-Methionine + H2O (R00177, EC 2.5.1.6). Catalysed by S-adenosylmethionine synthetase: metK (SPUCDC_3078).
- cis-beta-D-Glucosyl-2-hydroxycinnamate => cis-2-Hydroxycinnamate. cis-beta-D-Glucosyl-2-hydroxycinnamate + H2O <=> cis-2-Hydroxycinnamate + D-Glucose (R04998, EC 3.2.1.21). Catalysed by beta-glucosidase: bglX (SPUCDC_0725).
- 3-Dehydroshikimate => 3,5-Dehydroshikimate. 3-Dehydroshikimate + NADP+ <=> 3,5-Dehydroshikimate + NADPH + H+ (R12885, EC 1.1.1.25). Catalysed by shikimate dehydrogenase: aroE (SPUCDC_4166).

## Compounds on the reference map, across all species
S-Adenosyl-L-methionine; Acetyl-CoA; Oxaloacetate; L-Aspartate; L-Methionine; Phosphoenolpyruvate; L-Tryptophan; L-Phenylalanine; L-Tyrosine; Malonyl-CoA; Anthranilate; Agmatine; p-Coumaroyl-CoA; Chorismate; Prephenate; Caffeoyl-CoA; Geranylgeranyl diphosphate; Feruloyl-CoA; trans-Cinnamate; trans,trans-Farnesyl diphosphate; Indole; Shikimate; Coniferyl alcohol; Squalene; Bergaptol; Xanthotoxol; (S)-2,3-Epoxysqualene; 1-O-Galloyl-beta-D-glucose; 3-(2-Hydroxyphenyl)propanoate; Gallate; Scopolin; Bergapten; Scopoletin; trans-2-Hydroxycinnamate; Xanthotoxin; Isopimpinellin; Dihydrocoumarin; 3-Dehydroshikimate; 5-Hydroxyxanthotoxin; Indoleglycerol phosphate; p-Coumaroylagmatine; Pentagalloylglucose; DIMBOA-glucoside; trans-beta-D-Glucosyl-2-hydroxycinnamate; Nicotianamine; (+)-Pinoresinol; cis-2-Hydroxycinnamate; cis-beta-D-Glucosyl-2-hydroxycinnamate; Coumarin; Zeaxanthin; Dronabinol; Cannabidiol; Gramine; Hordatine A; Hordatine B; Crocetin; Crocin; beta-Amyrin; Echinocystic acid; Ginsenoside Rg1; Quillaic acid; Angelicin; Esculetin; Fraxetin; Marmesin; Psoralen; Scoparone; Umbelliferone; Deoxypodophyllotoxin; Dihydroanhydropodorhizol; Lariciresinol; Matairesinol; Cannabidiolic acid; Podophyllotoxin; 3-Hydroxyindolin-2-one; Indolin-2-one; 2'-Deoxymugineic acid; 3''-Deamino-3''-oxonicotianamine; Mugineic acid; 3-Epihydroxymugineic acid; 3-Epihydroxy-2'-deoxymugineic acid; HBOA; DIBOA; DIBOA-glucoside; Picrocrocin; Safranal; Oleanolic acid; trans-Crocetin (beta-D-glucosyl) (beta-D-gentibiosyl) ester; TRIBOA-glucoside; Isoscopoletin; Osthenol; Demethylsuberosin; Secoisolariciresinol; Feruloylagmatine; (+)-Columbianetin; Crocetin dialdehyde; (3S)-3-Hydroxycyclocitral; Dammarenediol-II; beta-D-Glucosyl crocetin; Bis(beta-D-glucosyl) crocetin; beta-D-Gentiobiosyl crocetin; Cannabigerolate; 3,5,7-Trioxododecanoyl-CoA; 2,4-Dihydroxy-6-pentylbenzoate; (-)-Lariciresinol; (-)-Pinoresinol; (+)-Secoisolariciresinol; Ginsenoside Rb1; Protopanaxadiol; Protopanaxatriol; Ginsenoside Rd; Ginsenoside Rg3; Ginsenoside F2; Ginsenoside F1; beta-Citraurin; Bursehernin; (-)-5'-Demethylyatein; Pluviatolide; 6-Hydroxyferuloyl-CoA; 3-(Aminomethyl)indole; (1H-Indol-3-yl)-N-methylmethanamine; Delta9-Tetrahydrocannabinolate; Sideretin; 2,4-Dihydroxycinnamoyl-CoA; Ginsenoside C-K; (20S)-Ginsenoside Rh2; Ginsenoside Rh1; Bergamottin; Epoxybergamottin; 6',7'-Dihydroxybergamottin; 3,5-Dehydroshikimate; 5,8-Dihydroxypsoralen; 8-Hydroxybergapten; 6,7,8-Trihydroxycoumarin; Quillaic acid 3-O-beta-D-glucuronide; Quillaic acid 3-O-beta-D-galactosyl-1,2-beta-D-glucuronide; Quillaic acid 3-O-beta-D-xylosyl-1,3-(beta-D-galactosyl-1,2)-beta-D-glucuronide; Quillaic acid 3-O-alpha-L-rhamnosyl-1,3-(beta-D-galactosyl-1,2)-beta-D-glucuronide; Quillaic acid 3-O-beta-D-xylosyl-1,3-(beta-D-galactosyl-1,2)-beta-D-glucuronide-28-O-beta-D-fucoside; Quillaic acid 3-O-alpha-L-rhamnosyl-1,3-(beta-D-galactosyl-1,2)-beta-D-glucuronide-28-O-beta-D-fucoside; Quillaic acid 3-O-beta-D-xylosyl-1,3-(beta-D-galactosyl-1,2)-beta-D-glucuronide-28-O-alpha-L-rhamnosyl-1,2-beta-D-fucoside; Quillaic acid 3-O-alpha-L-rhamnosyl-1,3-(beta-D-galactosyl-1,2)-beta-D-glucuronide-28-O-alpha-L-rhamnosyl-1,2-beta-D-fucoside; Quillaic acid 3-O-beta-D-xylosyl-1,3-(beta-D-galactosyl-1,2)-beta-D-glucuronide-28-O-beta-D-xylosyl-1,4-alpha-L-rhamnosyl-1,2-beta-D-fucoside; Quillaic acid 3-O-alpha-L-rhamnosyl-1,3-(beta-D-galactosyl-1,2)-beta-D-glucuronide-28-O-beta-D-xylosyl-1,4-alpha-L-rhamnosyl-1,2-beta-D-fucoside; Quillaic acid 3-O-beta-D-xylosyl-1,3-(beta-D-galactosyl-1,2)-beta-D-glucuronide-28-O-beta-D-xylosyl-1,3-beta-D-xylosyl-1,4-alpha-L-rhamnosyl-1,2-beta-D-fucoside; Quillaic acid 3-O-alpha-L-rhamnosyl-1,3-(beta-D-galactosyl-1,2)-beta-D-glucuronide-28-O-beta-D-xylosyl-1,3-beta-D-xylosyl-1,4-alpha-L-rhamnosyl-1,2-beta-D-fucoside; Quillaic acid 3-O-beta-D-xylosyl-1,3-(beta-D-galactosyl-1,2)-beta-D-glucuronide-28-O-beta-D-apiosyl-1,3-beta-D-xylosyl-1,4-alpha-L-rhamnosyl-1,2-beta-D-fucoside; Quillaic acid 3-O-alpha-L-rhamnosyl-1,3-(beta-D-galactosyl-1,2)-beta-D-glucuronide-28-O-beta-D-apiosyl-1,3-beta-D-xylosyl-1,4-alpha-L-rhamnosyl-1,2-beta-D-fucoside; Quillaic acid 3-O-beta-D-xylosyl-1,3-(beta-D-galactosyl-1,2)-beta-D-glucuronide 28-O-beta-D-apiosyl-1,3-beta-D-xylosyl-1,4-(beta-D-glucosyl-1,3)-alpha-L-rhamnosyl-1,2-(alpha-L-rhamnosyl-1,3)-4-O-acetyl-beta-D-fucoside

## Related pathways
- Glycolysis / Gluconeogenesis; Citrate cycle (TCA cycle); Cysteine and methionine metabolism; Phenylalanine, tyrosine and tryptophan biosynthesis; Terpenoid backbone biosynthesis
